Pathway: Nitrogen cycle - Vibrio natriegens
KEGG pathway vna01310
Organism: Vibrio natriegens (Prokaryotes > Bacteria > other Gammaproteobacteria > Vibrio)
The steps and any description are KEGG's general ones. This genome's genes are matched to them by orthology.
Only part of this genome's gene assignments is listed here.
Class: Pathway map

This map is essentially the same as map00910 Nitrogen metabolism, but an emphasis here is how chemical compounds are transformed as a biogeochemical cycle and how different microorganisms are involved in specific transformation processes represented by KEGG module M numbers. They include: nitrogen fixation of converting atmospheric nitrogen to ammonia by diazotrophs, such as Rhizobium and Klebsiella, nitrification or oxidation of ammonia to nitrite and nitrate by denitrifying bacteria, such as Nitrosospira, denitrification or reduction of nitrate ultimately to molecular nitrogen by denitrifying bacteria, such as Pseudomonas, dissimilatory nitrate reduction from nitrate to ammonia by many bacteria including Enterobacteria, and annamox or anaerobic ammonium oxidation for conversion of nitrite and ammonium ion directly to molecular nitrogen by certain Planctomycetota. In the nitrogen cycle, eukaryotes are involved only in the energy-consuming assimilatory nitrate reduction. More details of organism groups responsible for each transformation step can be viewed from Taxonomy mapping.

## Dissimilatory nitrate reduction, nitrate => ammonia (module M00530, complete in this genome)
1) Nitrate => Nitrite. Nitrite + Acceptor + H2O <=> Nitrate + Reduced acceptor (R00798, EC 1.7.99.-). Catalysed by assimilatory nitrate reductase catalytic subunit: PN96_19180; nitrate reductase (cytochrome): PN96_18075. Alternatively: 2 Ferrocytochrome + Nitrate <=> 2 Ferricytochrome + Nitrite + H2O (R03071, EC 1.9.6.1). Catalysed by nitrate reductase (cytochrome): PN96_18075.
2) Nitrite => Ammonia. Ammonia + 3 NAD+ + 2 H2O <=> Nitrite + 3 NADH + 3 H+ (R00787, EC 1.7.1.15). Catalysed by nitrite reductase (NADH) large subunit: PN96_19170, PN96_20320; nitrite reductase (NADH) small subunit: PN96_19165, nirD (PN96_20325).

## Further reactions
Nitrogen => Ammonia. 16 ATP + Nitrogen + 8 Reduced ferredoxin + 8 H+ + 16 H2O <=> 16 Orthophosphate + 16 ADP + 8 Oxidized ferredoxin + 2 Ammonia + Hydrogen (R05185, EC 1.18.6.1). Catalysed by nitrogenase molybdenum-iron protein alpha chain: PN96_19190; nitrogenase iron protein NifH: nifH (PN96_19185); nitrogenase molybdenum-iron protein beta chain: PN96_19195.

## Modules complete in this genome
Dissimilatory nitrate reduction, nitrate => ammonia (M00530)
Nitrogen fixation, nitrogen => ammonia (M00175)
